AGORA 1.03 Providencia alcalifaciens DSM 30120: Fatty acid oxidation
Organism: Providencia alcalifaciens DSM 30120
9 reactions and 7 genes.

- Acetyl-CoA + Butanoyl-CoA <-> 3-Oxohexanoyl-CoA + Coenzyme A in the cytosol. acetyl-CoA C-acyltransferase (butanoyl-CoA) (r) (EC 2.3.1.16, 2.3.1.9), encoded by 520999.6.peg.1268 or 520999.6.peg.1268 or 520999.6.peg.2520 or 520999.6.peg.2520 or 520999.6.peg.3022 or 520999.6.peg.3022.
- Acetyl-CoA + Hexanoyl-CoA (n-C6:0CoA) <-> 3-Oxooctanoyl-CoA + Coenzyme A in the cytosol. acetyl-CoA C-acyltransferase (hexanoyl-CoA) (r) (EC 2.3.1.9), encoded by 520999.6.peg.1268 or 520999.6.peg.2520 or 520999.6.peg.3022.
- Acetyl-CoA + Octanoyl-CoA (n-C8:0CoA) <-> 3-Oxodecanoyl-CoA + Coenzyme A in the cytosol. acetyl-CoA C-acyltransferase (octanoyl-CoA) (r) (EC 2.3.1.16, 2.3.1.9), encoded by 520999.6.peg.1268 or 520999.6.peg.2520 or 520999.6.peg.3022.
- Acetyl-CoA + Decanoyl-CoA (n-C10:0CoA) <-> 3-Oxododecanoyl-CoA + Coenzyme A in the cytosol. acetyl-CoA C-acyltransferase (decanoyl-CoA) (r) (EC 2.3.1.9), encoded by 520999.6.peg.1268 or 520999.6.peg.2520 or 520999.6.peg.3022.
- Acetyl-CoA + Dodecanoyl-CoA (n-C12:0CoA) <-> 3-Oxotetradecanoyl-CoA + Coenzyme A in the cytosol. acetyl-CoA C-acyltransferase (dodecanoyl-CoA) (r) (EC 2.3.1.16, 2.3.1.9), encoded by 520999.6.peg.1268 or 520999.6.peg.2520 or 520999.6.peg.3022.
- Acetyl-CoA + Tetradecanoyl-CoA (n-C14:0CoA) <-> 3-oxopalmitoyl-CoA(4-) + Coenzyme A in the cytosol. acetyl-CoA C-acyltransferase (tetradecanoyl-CoA) (r) (EC 2.3.1.155, 2.3.1.16, 2.3.1.9), encoded by 520999.6.peg.1268 or 520999.6.peg.2520 or 520999.6.peg.3022.
- Acetyl-CoA + ATP + Bicarbonate -> ADP + proton + Malonyl-CoA + hydrogenphosphate in the cytosol. Acetyl Coenzyme A Carboxylase (EC 6.4.1.2), encoded by 520999.6.peg.2983.
- acyl carrier protein + Malonyl-CoA <-> Coenzyme A + Malonyl-[acyl-carrier protein] in the cytosol. Malonyl Coenzyme A-Acp Transacylase (EC 2.3.1.-, 2.3.1.0, 2.3.1.39), encoded by 520999.6.peg.3578.
- acyl carrier protein + Acetyl-CoA <-> Acetyl-ACP + Coenzyme A in the cytosol. Acetyl Coenzyme A Acp Transacylase (EC 2.3.1.-, 2.3.1.179, 2.3.1.180), encoded by 520999.6.peg.3577 and 520999.6.peg.3581.

Genes: 520999.6.peg.1268, 520999.6.peg.2520, 520999.6.peg.3022, 520999.6.peg.2983, 520999.6.peg.3577, 520999.6.peg.3581, 520999.6.peg.3578